glycogen degradation I in an organism or community that the file does not name
Subsystem of 2_Group2_ENRICHMENT (AuReMe/MeneVal), a genome-scale metabolic model of an organism or community that the file does not name. It holds 7 reactions and 7 genes.
The model file names no subsystems; reactions are grouped by the subsystem or pathway that their identifiers have in BiGG, VMH, KEGG or MetaCyc, so a group may be only a fragment of its pathway.

1. Maltodextrin phosphorylase (GLYCOPHOSPHORYL-RXN)
   a glycogen + phosphate → α-D-glucopyranose 1-phosphate + an α-limit dextrin  (cytosol)
   Genes: (c4215) or (c4194)

2. RXN0-5146
   an α-limit dextrin + H2O → maltotetraose + a debranched α-limit dextrin  (cytosol)
   Genes: c4218

3. RXN-21092
   a debranched α-limit dextrin + phosphate → α-D-glucopyranose 1-phosphate + maltotriose  (cytosol)
   Genes: (c4215) or (c4194)

4. 4-alpha-glucanotransferase (AMYLOMALT-RXN)
   maltotetraose + D-glucopyranose ⇌ maltose + maltotriose  (cytosol)
   Genes: c4193

5. Maltodextrin glucosidase (RXN0-5183)
   maltotriose + H2O → D-glucopyranose + maltose  (cytosol)
   Genes: (c4489 and c4497) or (c0513)

6. Maltodextrin phosphorylase (RXN-9025)
   a debranched α-limit dextrin + phosphate → α-D-glucopyranose 1-phosphate  (cytosol)
   Genes: (c4194) or (c4215)

7. RXN0-5182
   maltotetraose + phosphate → maltotriose + α-D-glucopyranose 1-phosphate  (cytosol)
   Genes: (c4215) or (c4194)

Genes: c4193, c4215, c4194, c4218, c4489, c4497, c0513